4 hydroxyphenylacetate catabolism in Lactobacillus rapi DSM 19907 JCM 15042
Subsystem of EMBL GEMs Lactobacillus rapi DSM 19907 JCM 15042, a genome-scale metabolic model of Lactobacillus rapi DSM 19907 JCM 15042. It holds 6 reactions and 3 genes.
The model file names no subsystems; reactions are grouped by the subsystem or pathway that their identifiers have in BiGG, VMH, KEGG or MetaCyc, so a group may be only a fragment of its pathway.

- Flavin adenine dinucleotide reduced + O2 + 4-Hydroxyphenylacetate => Flavin adenine dinucleotide oxidized + H2O + 3-4-Dihydroxyphenylacetate in the cytosol. 4 hydroxyphenylacetate 3 monooxygenase FADH2 (EC 1.14.14.9), no gene assigned.
- O2 + 3-4-Dihydroxyphenylacetate => H+ + 2-Hydroxy-5-carboxymethylmuconate-Semialdehyde in the cytosol. 3 4 dihydroxyphenylacetate 2 3 dioxygenase (EC 1.13.11.15), no gene assigned.
- H2O + Nicotinamide adenine dinucleotide + 2-Hydroxy-5-carboxymethylmuconate-Semialdehyde => 2 H+ + Nicotinamide adenine dinucleotide - reduced + 5-Carboxymethyl-2-hydroxymuconate in the cytosol. 4 carboxy 2 hydroxymuconate 6 semialdehyde dehydrogenase (EC 1.2.1.60), no gene assigned.
- H+ + 5-Carboxy-2-oxohept-3-enedioate => CO2 + 2-Hydroxyhepta-2-4-dienedioate in the cytosol. 5 carboxy 2 oxohept 3 enedioate decarboxylation, encoded by WP_054747899.1.
- H2O + 2-Hydroxyhepta-2-4-dienedioate => 4-Hydroxy-2-ketopimelate in the cytosol. 2hh24dd hydratase, encoded by WP_056981317.1.
- 4-Hydroxy-2-ketopimelate => Pyruvate + Succinic semialdehyde in the cytosol. 4h2kpi Lyase (EC 4.1.2.52), encoded by WP_054748831.1.

Genes: WP_056981317.1, WP_054748831.1, WP_054747899.1